Pathway: Biosynthesis of amino acids - Pseudomonas sp. NS1(2017)
KEGG pathway psns01230
Organism: Pseudomonas sp. NS1(2017) (Prokaryotes > Bacteria > other Gammaproteobacteria > Pseudomonas)
The steps and any description are KEGG's general ones. This genome's genes are matched to them by orthology.
Only part of this genome's gene assignments is listed here.
Class: Pathway map

[Valine/isoleucine biosynthesis, pyruvate => valine / 2-oxobutanoate => isoleucine (module M00019, complete in this genome)]
1. Pyruvate => (S)-2-Acetolactate. (S)-2-Acetolactate + CO2 <=> 2 Pyruvate (R00226, EC 2.2.1.6). Catalysed by acetolactate synthase I/II/III large subunit: ilvB (CI807_01670), CI807_14380; acetolactate synthase I/III small subunit: CI807_01665.
2. (S)-2-Acetolactate <=> 3-Hydroxy-3-methyl-2-oxobutanoic acid (R05071, EC 1.1.1.86). Catalysed by ketol-acid reductoisomerase: CI807_01660.
3. 3-Hydroxy-3-methyl-2-oxobutanoic acid => (R)-2,3-Dihydroxy-3-methylbutanoate. (R)-2,3-Dihydroxy-3-methylbutanoate + NADP+ <=> 3-Hydroxy-3-methyl-2-oxobutanoic acid + NADPH + H+ (R04440, EC 1.1.1.86). Catalysed by ketol-acid reductoisomerase: CI807_01660.
- Alternative to steps 2-3: (S)-2-Acetolactate => (R)-2,3-Dihydroxy-3-methylbutanoate. (R)-2,3-Dihydroxy-3-methylbutanoate + NADP+ <=> (S)-2-Acetolactate + NADPH + H+ (R04439, EC 1.1.1.86). Catalysed by ketol-acid reductoisomerase: CI807_01660.
4. (R)-2,3-Dihydroxy-3-methylbutanoate => 3-Methyl-2-oxobutanoic acid. (R)-2,3-Dihydroxy-3-methylbutanoate <=> 3-Methyl-2-oxobutanoic acid + H2O (R04441, EC 4.2.1.9). Catalysed by dihydroxy-acid dehydratase: CI807_04660.
5. 3-Methyl-2-oxobutanoic acid <=> L-Valine. L-Valine + 2-Oxoglutarate <=> 3-Methyl-2-oxobutanoic acid + L-Glutamate (R01214, EC 2.6.1.42). Catalysed by branched-chain amino acid aminotransferase: CI807_26665.
6. New starting compound: 2-Oxobutanoate => (S)-2-Aceto-2-hydroxybutanoate. Pyruvate + 2-Oxobutanoate <=> (S)-2-Aceto-2-hydroxybutanoate + CO2 (R08648, EC 2.2.1.6). Catalysed by acetolactate synthase I/II/III large subunit: ilvB, CI807_14380; acetolactate synthase I/III small subunit: CI807_01665.
7. (S)-2-Aceto-2-hydroxybutanoate <=> (R)-3-Hydroxy-3-methyl-2-oxopentanoate (R05069, EC 1.1.1.86). Catalysed by ketol-acid reductoisomerase: CI807_01660.
8. (R)-3-Hydroxy-3-methyl-2-oxopentanoate => (R)-2,3-Dihydroxy-3-methylpentanoate. (R)-2,3-Dihydroxy-3-methylpentanoate + NADP+ <=> (R)-3-Hydroxy-3-methyl-2-oxopentanoate + NADPH + H+ (R05068, EC 1.1.1.86). Catalysed by ketol-acid reductoisomerase: CI807_01660.
9. (R)-2,3-Dihydroxy-3-methylpentanoate => (S)-3-Methyl-2-oxopentanoic acid. (R)-2,3-Dihydroxy-3-methylpentanoate <=> (S)-3-Methyl-2-oxopentanoic acid + H2O (R05070, EC 4.2.1.9). Catalysed by dihydroxy-acid dehydratase: CI807_04660.
10. (S)-3-Methyl-2-oxopentanoic acid <=> L-Isoleucine. L-Isoleucine + 2-Oxoglutarate <=> (S)-3-Methyl-2-oxopentanoic acid + L-Glutamate (R02199, EC 2.6.1.42). Catalysed by branched-chain amino acid aminotransferase: CI807_26665.

[Lysine biosynthesis, succinyl-DAP pathway, aspartate => lysine (module M00016, complete in this genome)]
1. L-Aspartate => 4-Phospho-L-aspartate. ATP + L-Aspartate <=> ADP + 4-Phospho-L-aspartate (R00480, EC 2.7.2.4). Catalysed by aspartate kinase: CI807_29940.
2. 4-Phospho-L-aspartate => L-Aspartate 4-semialdehyde. L-Aspartate 4-semialdehyde + Orthophosphate + NADP+ <=> 4-Phospho-L-aspartate + NADPH + H+ (R02291, EC 1.2.1.11). Catalysed by aspartate-semialdehyde dehydrogenase: asd (CI807_27065).
3. L-Aspartate 4-semialdehyde => (2S,4S)-4-Hydroxy-2,3,4,5-tetrahydrodipicolinate. L-Aspartate 4-semialdehyde + Pyruvate <=> (2S,4S)-4-Hydroxy-2,3,4,5-tetrahydrodipicolinate + H2O (R10147, EC 4.3.3.7). Catalysed by 4-hydroxy-tetrahydrodipicolinate synthase: CI807_13930, CI807_14230, dapA (CI807_23460).
4. (2S,4S)-4-Hydroxy-2,3,4,5-tetrahydrodipicolinate => 2,3,4,5-Tetrahydrodipicolinate. 2,3,4,5-Tetrahydrodipicolinate + NAD+ + H2O <=> (2S,4S)-4-Hydroxy-2,3,4,5-tetrahydrodipicolinate + NADH + H+ (R04198, EC 1.17.1.8). Catalysed by 4-hydroxy-tetrahydrodipicolinate reductase: CI807_01910. Alternatively: 2,3,4,5-Tetrahydrodipicolinate + NADP+ + H2O <=> (2S,4S)-4-Hydroxy-2,3,4,5-tetrahydrodipicolinate + NADPH + H+ (R04199, EC 1.17.1.8). Catalysed by 4-hydroxy-tetrahydrodipicolinate reductase: CI807_01910.
5. 2,3,4,5-Tetrahydrodipicolinate => N-Succinyl-2-L-amino-6-oxoheptanedioate. Succinyl-CoA + 2,3,4,5-Tetrahydrodipicolinate + H2O <=> CoA + N-Succinyl-2-L-amino-6-oxoheptanedioate (R04365, EC 2.3.1.117). Catalysed by 2,3,4,5-tetrahydropyridine-2,6-dicarboxylate N-succinyltransferase: dapD (CI807_13195).
6. N-Succinyl-2-L-amino-6-oxoheptanedioate => N-Succinyl-LL-2,6-diaminoheptanedioate. N-Succinyl-LL-2,6-diaminoheptanedioate + 2-Oxoglutarate <=> N-Succinyl-2-L-amino-6-oxoheptanedioate + L-Glutamate (R04475, EC 2.6.1.17). Catalysed by acetylornithine/N-succinyldiaminopimelate aminotransferase: CI807_03650, CI807_15165; N-succinyldiaminopimelate aminotransferase: dapC (CI807_13210).
7. N-Succinyl-LL-2,6-diaminoheptanedioate => LL-2,6-Diaminoheptanedioate. N-Succinyl-LL-2,6-diaminoheptanedioate + H2O <=> Succinate + LL-2,6-Diaminoheptanedioate (R02734, EC 3.5.1.18). Catalysed by succinyl-diaminopimelate desuccinylase: CI807_13165.
8. LL-2,6-Diaminoheptanedioate <=> meso-2,6-Diaminoheptanedioate (R02735, EC 5.1.1.7). Catalysed by diaminopimelate epimerase: CI807_05435, CI807_17055, dapF (CI807_24240).
9. meso-2,6-Diaminoheptanedioate => L-Lysine. meso-2,6-Diaminoheptanedioate <=> L-Lysine + CO2 (R00451, EC 4.1.1.20). Catalysed by diaminopimelate decarboxylase: lysA (CI807_05430).

[Histidine biosynthesis, PRPP => histidine (module M00026, complete in this genome)]
1. 5-Phospho-alpha-D-ribose 1-diphosphate => 1-(5-Phospho-D-ribosyl)-ATP. 1-(5-Phospho-D-ribosyl)-ATP + Diphosphate <=> ATP + 5-Phospho-alpha-D-ribose 1-diphosphate (R01071, EC 2.4.2.17). Catalysed by ATP phosphoribosyltransferase: CI807_11380.
2. 1-(5-Phospho-D-ribosyl)-ATP => Phosphoribosyl-AMP. 1-(5-Phospho-D-ribosyl)-ATP + H2O <=> Phosphoribosyl-AMP + Diphosphate (R04035, EC 3.6.1.31). Catalysed by phosphoribosyl-ATP pyrophosphohydrolase: CI807_08620.
3. Phosphoribosyl-AMP => 5-(5-Phospho-D-ribosylaminoformimino)-1-(5-phosphoribosyl)-imidazole-4-carboxamide. Phosphoribosyl-AMP + H2O <=> 5-(5-Phospho-D-ribosylaminoformimino)-1-(5-phosphoribosyl)-imidazole-4-carboxamide (R04037, EC 3.5.4.19). Catalysed by phosphoribosyl-AMP cyclohydrolase: CI807_06195, CI807_08625.
4. 5-(5-Phospho-D-ribosylaminoformimino)-1-(5-phosphoribosyl)-imidazole-4-carboxamide <=> N-(5'-Phospho-D-1'-ribulosylformimino)-5-amino-1-(5''-phospho-D-ribosyl)-4-imidazolecarboxamide (R04640, EC 5.3.1.16). Catalysed by phosphoribosylformimino-5-aminoimidazole carboxamide ribotide isomerase: hisA (CI807_08325).
5. N-(5'-Phospho-D-1'-ribulosylformimino)-5-amino-1-(5''-phospho-D-ribosyl)-4-imidazolecarboxamide => D-erythro-1-(Imidazol-4-yl)glycerol 3-phosphate. N-(5'-Phospho-D-1'-ribulosylformimino)-5-amino-1-(5''-phospho-D-ribosyl)-4-imidazolecarboxamide + L-Glutamine <=> D-erythro-1-(Imidazol-4-yl)glycerol 3-phosphate + 1-(5'-Phosphoribosyl)-5-amino-4-imidazolecarboxamide + L-Glutamate (R04558, EC 4.3.2.10). Catalysed by imidazole glycerol-phosphate synthase subunit HisF: CI807_08330; imidazole glycerol-phosphate synthase subunit HisH: hisH (CI807_08315).
6. D-erythro-1-(Imidazol-4-yl)glycerol 3-phosphate => 3-(Imidazol-4-yl)-2-oxopropyl phosphate. D-erythro-1-(Imidazol-4-yl)glycerol 3-phosphate <=> 3-(Imidazol-4-yl)-2-oxopropyl phosphate + H2O (R03457, EC 4.2.1.19). Catalysed by imidazoleglycerol-phosphate dehydratase: CI807_08310.
7. 3-(Imidazol-4-yl)-2-oxopropyl phosphate => L-Histidinol phosphate. L-Histidinol phosphate + 2-Oxoglutarate <=> 3-(Imidazol-4-yl)-2-oxopropyl phosphate + L-Glutamate (R03243, EC 2.6.1.9). Catalysed by histidinol-phosphate aminotransferase: CI807_00595, CI807_11390, CI807_15275.
8. L-Histidinol phosphate => L-Histidinol. L-Histidinol phosphate + H2O <=> L-Histidinol + Orthophosphate (R03013, EC 3.1.3.15). Catalysed by histidinol-phosphatase (PHP family): CI807_01515.
9. L-Histidinol => L-Histidinal. L-Histidinol + NAD+ <=> L-Histidinal + NADH + H+ (R03012, EC 1.1.1.23). Catalysed by histidinol dehydrogenase: hisD (CI807_11385).
10. L-Histidinal => L-Histidine. L-Histidinal + H2O + NAD+ <=> L-Histidine + NADH + H+ (R01163, EC 1.1.1.23). Catalysed by histidinol dehydrogenase: hisD.

[Shikimate pathway, phosphoenolpyruvate + erythrose-4P => chorismate (module M00022, complete in this genome)]
1. Phosphoenolpyruvate + D-Erythrose 4-phosphate => 2-Dehydro-3-deoxy-D-arabino-heptonate 7-phosphate. Phosphoenolpyruvate + D-Erythrose 4-phosphate + H2O <=> 2-Dehydro-3-deoxy-D-arabino-heptonate 7-phosphate + Orthophosphate (R01826, EC 2.5.1.54). Catalysed by 3-deoxy-7-phosphoheptulonate synthase: CI807_15575, CI807_15670, CI807_17575.
2. 2-Dehydro-3-deoxy-D-arabino-heptonate 7-phosphate => 3-Dehydroquinate. 2-Dehydro-3-deoxy-D-arabino-heptonate 7-phosphate <=> 3-Dehydroquinate + Orthophosphate (R03083, EC 4.2.3.4). Catalysed by 3-dehydroquinate synthase: CI807_08760.
3. 3-Dehydroquinate => 3-Dehydroshikimate. 3-Dehydroquinate <=> 3-Dehydroshikimate + H2O (R03084, EC 4.2.1.10). Catalysed by 3-dehydroquinate dehydratase II: aroQ (CI807_02240), aroQ (CI807_09815), CI807_21240.
4. 3-Dehydroshikimate => Shikimate. Shikimate + NADP+ <=> 3-Dehydroshikimate + NADPH + H+ (R02413, EC 1.1.1.25). Catalysed by shikimate dehydrogenase: CI807_06565, CI807_17340.
5. Shikimate => Shikimate 3-phosphate. ATP + Shikimate <=> ADP + Shikimate 3-phosphate (R02412, EC 2.7.1.71). Catalysed by shikimate kinase: CI807_08755.
6. Shikimate 3-phosphate => 5-O-(1-Carboxyvinyl)-3-phosphoshikimate. Phosphoenolpyruvate + Shikimate 3-phosphate <=> Orthophosphate + 5-O-(1-Carboxyvinyl)-3-phosphoshikimate (R03460, EC 2.5.1.19). Catalysed by 3-phosphoshikimate 1-carboxyvinyltransferase: CI807_20650; cyclohexadieny/prephenate dehydrogenase / 3-phosphoshikimate 1-carboxyvinyltransferase: CI807_15280.
7. 5-O-(1-Carboxyvinyl)-3-phosphoshikimate => Chorismate. 5-O-(1-Carboxyvinyl)-3-phosphoshikimate <=> Chorismate + Orthophosphate (R01714, EC 4.2.3.5). Catalysed by chorismate synthase: CI807_27790.

[Tryptophan biosynthesis, chorismate => tryptophan (module M00023, complete in this genome)]
1. Chorismate => Anthranilate. Chorismate + Ammonia <=> Anthranilate + Pyruvate + H2O (R00985, EC 4.1.3.27). Catalysed by anthranilate synthase component I: CI807_03305; anthranilate synthase component II: CI807_03300. Alternatively: Chorismate + L-Glutamine <=> Anthranilate + Pyruvate + L-Glutamate (R00986, EC 4.1.3.27). Catalysed by anthranilate synthase component I: CI807_03305; anthranilate synthase component II: CI807_03300.
2. Anthranilate => N-(5-Phospho-D-ribosyl)anthranilate. N-(5-Phospho-D-ribosyl)anthranilate + Diphosphate <=> Anthranilate + 5-Phospho-alpha-D-ribose 1-diphosphate (R01073, EC 2.4.2.18). Catalysed by anthranilate phosphoribosyltransferase: trpD (CI807_03295).
3. N-(5-Phospho-D-ribosyl)anthranilate <=> 1-(2-Carboxyphenylamino)-1-deoxy-D-ribulose 5-phosphate (R03509, EC 5.3.1.24). Catalysed by phosphoribosylanthranilate isomerase: CI807_27045.
4. 1-(2-Carboxyphenylamino)-1-deoxy-D-ribulose 5-phosphate => Indoleglycerol phosphate. 1-(2-Carboxyphenylamino)-1-deoxy-D-ribulose 5-phosphate <=> Indoleglycerol phosphate + CO2 + H2O (R03508, EC 4.1.1.48). Catalysed by indole-3-glycerol phosphate synthase: CI807_03290.
5. Indoleglycerol phosphate => L-Tryptophan. L-Serine + Indoleglycerol phosphate <=> L-Tryptophan + D-Glyceraldehyde 3-phosphate + H2O (R02722, EC 4.2.1.20). Catalysed by tryptophan synthase alpha chain: CI807_06625; tryptophan synthase beta chain: trpB (CI807_06630).

[Ornithine biosynthesis, glutamate => ornithine (module M00028, complete in this genome)]
1. L-Glutamate => N-Acetyl-L-glutamate. Acetyl-CoA + L-Glutamate <=> CoA + N-Acetyl-L-glutamate (R00259, EC 2.3.1.1). Catalysed by glutamate N-acetyltransferase / amino-acid N-acetyltransferase: CI807_30900; amino-acid N-acetyltransferase: argA (CI807_05020).
2. N-Acetyl-L-glutamate => N-Acetyl-L-glutamate 5-phosphate. ATP + N-Acetyl-L-glutamate <=> ADP + N-Acetyl-L-glutamate 5-phosphate (R02649, EC 2.7.2.8). Catalysed by acetylglutamate kinase: argB (CI807_05650).
3. N-Acetyl-L-glutamate 5-phosphate => N-Acetyl-L-glutamate 5-semialdehyde. N-Acetyl-L-glutamate 5-semialdehyde + Orthophosphate + NADP+ <=> N-Acetyl-L-glutamate 5-phosphate + NADPH + H+ (R03443, EC 1.2.1.38). Catalysed by N-acetyl-gamma-glutamyl-phosphate reductase: CI807_03240.
4. N-Acetyl-L-glutamate 5-semialdehyde => N-Acetylornithine. N-Acetylornithine + 2-Oxoglutarate <=> N-Acetyl-L-glutamate 5-semialdehyde + L-Glutamate (R02283, EC 2.6.1.11). Catalysed by acetylornithine/N-succinyldiaminopimelate aminotransferase: CI807_03650, CI807_15165.
5. N-Acetylornithine => L-Ornithine. N-Acetylornithine + H2O <=> Acetate + L-Ornithine (R00669, EC 3.5.1.16). Catalysed by acetylornithine deacetylase: CI807_05025, argE (CI807_19635), argE (CI807_21285). Alternatively: N-Acetylornithine + L-Glutamate <=> L-Ornithine + N-Acetyl-L-glutamate (R02282, EC 2.3.1.35). Catalysed by glutamate N-acetyltransferase / amino-acid N-acetyltransferase: CI807_30900.

[Glycolysis, core module involving three-carbon compounds (module M00002, complete in this genome)]
1. Glycerone phosphate <=> D-Glyceraldehyde 3-phosphate. D-Glyceraldehyde 3-phosphate <=> Glycerone phosphate (R01015, EC 5.3.1.1). Catalysed by triosephosphate isomerase (TIM): CI807_01860.
2. D-Glyceraldehyde 3-phosphate <=> 3-Phospho-D-glyceroyl phosphate. D-Glyceraldehyde 3-phosphate + Orthophosphate + NAD+ <=> 3-Phospho-D-glyceroyl phosphate + NADH + H+ (R01061, EC 1.2.1.12). Catalysed by glyceraldehyde 3-phosphate dehydrogenase (phosphorylating): gap (CI807_14695), gap (CI807_31060).
3. 3-Phospho-D-glyceroyl phosphate <=> 3-Phospho-D-glycerate. ATP + 3-Phospho-D-glycerate <=> ADP + 3-Phospho-D-glyceroyl phosphate (R01512, EC 2.7.2.3). Catalysed by phosphoglycerate kinase: pgk (CI807_04175).
4. 3-Phospho-D-glycerate <=> 2-Phospho-D-glycerate. 2-Phospho-D-glycerate <=> 3-Phospho-D-glycerate (R01518, EC 5.4.2.12). Catalysed by 2,3-bisphosphoglycerate-independent phosphoglycerate mutase: CI807_08360.
5. 2-Phospho-D-glycerate <=> Phosphoenolpyruvate. 2-Phospho-D-glycerate <=> Phosphoenolpyruvate + H2O (R00658, EC 4.2.1.11). Catalysed by enolase 1/2/3: CI807_13325.
6. Phosphoenolpyruvate => Pyruvate. ATP + Pyruvate <=> ADP + Phosphoenolpyruvate (R00200, EC 2.7.1.40). Catalysed by pyruvate kinase: pyk (CI807_15995), pyk (CI807_30980).

[Threonine biosynthesis, aspartate => homoserine => threonine (module M00018, complete in this genome)]
1. L-Aspartate => 4-Phospho-L-aspartate. Reaction R00480 (CI807_29940), as in step 1 of module M00016.
2. 4-Phospho-L-aspartate => L-Aspartate 4-semialdehyde. Reaction R02291 (asd), as in step 2 of module M00016.
3. L-Aspartate 4-semialdehyde => L-Homoserine. L-Homoserine + NAD+ <=> L-Aspartate 4-semialdehyde + NADH + H+ (R01773, EC 1.1.1.3). Catalysed by homoserine dehydrogenase: CI807_00055. Alternatively: L-Homoserine + NADP+ <=> L-Aspartate 4-semialdehyde + NADPH + H+ (R01775, EC 1.1.1.3). Catalysed by homoserine dehydrogenase: CI807_00055.
4. L-Homoserine => O-Phospho-L-homoserine. ATP + L-Homoserine <=> ADP + O-Phospho-L-homoserine (R01771, EC 2.7.1.39). Catalysed by phosphoserine / homoserine phosphotransferase: thrH (CI807_29415); homoserine kinase type II: CI807_06840.
5. O-Phospho-L-homoserine => L-Threonine. O-Phospho-L-homoserine + H2O <=> L-Threonine + Orthophosphate (R01466, EC 4.2.3.1). Catalysed by threonine synthase: CI807_00050.

[Pentose phosphate pathway, non-oxidative phase, fructose-6P => ribose-5P (module M00007, complete in this genome)]
1. D-Fructose 6-phosphate + D-Glyceraldehyde 3-phosphate <=> D-Erythrose 4-phosphate + D-Xylulose 5-phosphate (R01067, EC 2.2.1.1). Catalysed by transketolase: tkt (CI807_04185), tkt (CI807_24525).
2. D-Erythrose 4-phosphate + D-Fructose 6-phosphate <=> Sedoheptulose 7-phosphate + D-Glyceraldehyde 3-phosphate. Sedoheptulose 7-phosphate + D-Glyceraldehyde 3-phosphate <=> D-Erythrose 4-phosphate + D-Fructose 6-phosphate (R08575, EC 2.2.1.2). Catalysed by transaldolase: tal (CI807_14790), CI807_16975.
3. Sedoheptulose 7-phosphate + D-Glyceraldehyde 3-phosphate <=> D-Ribose 5-phosphate + D-Xylulose 5-phosphate (R01641, EC 2.2.1.1). Catalysed by transketolase: tkt.
4. D-Xylulose 5-phosphate <=> D-Ribulose 5-phosphate. D-Ribulose 5-phosphate <=> D-Xylulose 5-phosphate (R01529, EC 5.1.3.1). Catalysed by ribulose-phosphate 3-epimerase: CI807_03315.
5. D-Ribulose 5-phosphate <=> D-Ribose 5-phosphate. D-Ribose 5-phosphate <=> D-Ribulose 5-phosphate (R01056, EC 5.3.1.6). Catalysed by ribose 5-phosphate isomerase A: CI807_04825; ribose 5-phosphate isomerase B: rpiB (CI807_24650).

[Serine biosynthesis, glycerate-3P => serine (module M00020, complete in this genome)]
1. 3-Phospho-D-glycerate <=> 3-Phosphonooxypyruvate. 3-Phospho-D-glycerate + NAD+ <=> 3-Phosphonooxypyruvate + NADH + H+ (R01513, EC 1.1.1.95). Catalysed by D-3-phosphoglycerate dehydrogenase / 2-oxoglutarate reductase: CI807_04855, CI807_18560.
2. 3-Phosphonooxypyruvate <=> O-Phospho-L-serine. O-Phospho-L-serine + 2-Oxoglutarate <=> 3-Phosphonooxypyruvate + L-Glutamate (R04173, EC 2.6.1.52). Catalysed by phosphoserine aminotransferase: CI807_15265.
3. O-Phospho-L-serine => L-Serine. O-Phospho-L-serine + H2O <=> L-Serine + Orthophosphate (R00582, EC 3.1.3.3). Catalysed by phosphoserine phosphatase: serB (CI807_09225); phosphoserine / homoserine phosphotransferase: thrH.

[Phenylalanine biosynthesis, chorismate => phenylpyruvate => phenylalanine (module M00024, complete in this genome)]
1. Chorismate <=> Prephenate (R01715, EC 5.4.99.5). Catalysed by chorismate mutase: CI807_08410; chorismate mutase / prephenate dehydratase: pheA (CI807_15270).
2. Prephenate => Phenylpyruvate. Prephenate <=> Phenylpyruvate + H2O + CO2 (R01373, EC 4.2.1.51, 4.2.1.91). Catalysed by cyclohexadienyl dehydratase: CI807_14425; chorismate mutase / prephenate dehydratase: pheA.
3. Phenylpyruvate => L-Phenylalanine. L-Phenylalanine + 2-Oxoglutarate <=> Phenylpyruvate + L-Glutamate (R00694, EC 2.6.1.1, 2.6.1.57, 2.6.1.9). Catalysed by aspartate aminotransferase: CI807_17215, CI807_21060; aspartate aminotransferase: CI807_28415; histidinol-phosphate aminotransferase: CI807_00595, CI807_11390, CI807_15275; aromatic-amino-acid transaminase: CI807_27155.

[Tyrosine biosynthesis, chorismate => arogenate => tyrosine (module M00040, complete in this genome)]
1. Chorismate => Prephenate. Reaction R01715 (CI807_08410, pheA), as in step 1 of module M00024.
2. Prephenate => L-Arogenate. Oxaloacetate + L-Arogenate <=> L-Aspartate + Prephenate (R01731, EC 2.6.1.57). Catalysed by aromatic-amino-acid transaminase: CI807_27155.
3. L-Arogenate => L-Tyrosine. L-Arogenate + NAD+ <=> L-Tyrosine + CO2 + NADH + H+ (R00732, EC 1.3.1.43). Catalysed by cyclohexadieny/prephenate dehydrogenase / 3-phosphoshikimate 1-carboxyvinyltransferase: CI807_15280.

[Citrate cycle, first carbon oxidation, oxaloacetate => 2-oxoglutarate (module M00010, complete in this genome)]
1. Oxaloacetate + Acetyl-CoA => Citrate. Citrate + CoA <=> Acetyl-CoA + H2O + Oxaloacetate (R00351, EC 2.3.3.1, 2.3.3.5). Catalysed by citrate synthase: gltA (CI807_16075); 2-methylcitrate synthase: CI807_29370.
2. Citrate => Isocitrate. Citrate <=> cis-Aconitate + H2O (R01325, EC 4.2.1.3). Catalysed by aconitate hydratase 2 / 2-methylisocitrate dehydratase: acnB (CI807_23835); aconitate hydratase A / 2-methylisocitrate dehydratase: acnA (CI807_14575), acnA (CI807_24455). Then: Isocitrate <=> cis-Aconitate + H2O (R01900, EC 4.2.1.3). Catalysed by aconitate hydratase 2 / 2-methylisocitrate dehydratase: acnB; aconitate hydratase A / 2-methylisocitrate dehydratase: acnA. Alternatively: Citrate <=> Isocitrate (R01324, EC 4.2.1.3). Catalysed by aconitate hydratase 2 / 2-methylisocitrate dehydratase: acnB; aconitate hydratase A / 2-methylisocitrate dehydratase: acnA.
3. Isocitrate => 2-Oxoglutarate. Isocitrate + NADP+ <=> Oxalosuccinate + NADPH + H+ (R01899, EC 1.1.1.42). Catalysed by isocitrate dehydrogenase: CI807_18200, CI807_18205. Then: Oxalosuccinate <=> 2-Oxoglutarate + CO2 (R00268, EC 1.1.1.42). Catalysed by isocitrate dehydrogenase: CI807_18200, CI807_18205. Alternatively: Isocitrate + NADP+ <=> 2-Oxoglutarate + CO2 + NADPH + H+ (R00267, EC 1.1.1.42). Catalysed by isocitrate dehydrogenase: CI807_18200, CI807_18205.

[Proline biosynthesis, glutamate => proline (module M00015, complete in this genome)]
1. L-Glutamate => L-Glutamyl 5-phosphate. ATP + L-Glutamate <=> ADP + L-Glutamyl 5-phosphate (R00239, EC 2.7.2.11). Catalysed by glutamate 5-kinase: CI807_00795.
2. L-Glutamyl 5-phosphate => L-Glutamate 5-semialdehyde. L-Glutamate 5-semialdehyde + Orthophosphate + NADP+ <=> L-Glutamyl 5-phosphate + NADPH + H+ (R03313, EC 1.2.1.41). Catalysed by glutamate-5-semialdehyde dehydrogenase: CI807_02560.
3. L-Glutamate 5-semialdehyde => (S)-1-Pyrroline-5-carboxylate. L-Glutamate 5-semialdehyde <=> (S)-1-Pyrroline-5-carboxylate + H2O (R03314). Non-enzymatic.
4. (S)-1-Pyrroline-5-carboxylate => L-Proline. L-Proline + NADP+ <=> (S)-1-Pyrroline-5-carboxylate + NADPH + H+ (R01251, EC 1.5.1.2). Catalysed by pyrroline-5-carboxylate reductase: CI807_04500, CI807_23420.

[Arginine biosynthesis, ornithine => arginine (module M00844, complete in this genome)]
1. Carbamoyl phosphate + L-Ornithine => L-Citrulline. Carbamoyl phosphate + L-Ornithine <=> Orthophosphate + L-Citrulline (R01398, EC 2.1.3.3). Catalysed by ornithine carbamoyltransferase: argF (CI807_12690), CI807_30685.
2. L-Citrulline + L-Aspartate => N-(L-Arginino)succinate. ATP + L-Citrulline + L-Aspartate <=> AMP + Diphosphate + N-(L-Arginino)succinate (R01954, EC 6.3.4.5). Catalysed by argininosuccinate synthase: CI807_12735.
3. N-(L-Arginino)succinate => L-Arginine + Fumarate. N-(L-Arginino)succinate <=> Fumarate + L-Arginine (R01086, EC 4.3.2.1). Catalysed by argininosuccinate lyase: argH (CI807_05385), argH (CI807_30050).

[Cysteine biosynthesis, serine => cysteine (module M00021, complete in this genome)]
1. L-Serine => O-Acetyl-L-serine. L-Serine + Acetyl-CoA <=> O-Acetyl-L-serine + CoA (R00586, EC 2.3.1.30). Catalysed by serine O-acetyltransferase: cysE (CI807_00400), CI807_07740, CI807_29340.
2. O-Acetyl-L-serine + Hydrogen sulfide => L-Cysteine. O-Acetyl-L-serine + Hydrogen sulfide <=> L-Cysteine + Acetate (R00897, EC 2.5.1.47). Catalysed by cysteine synthase: CI807_13560, cysK (CI807_14565), CI807_29335.

[Cysteine biosynthesis, homocysteine + serine => cysteine (module M00338, complete in this genome)]
1. L-Serine + L-Homocysteine => L-Cystathionine. L-Serine + L-Homocysteine <=> L-Cystathionine + H2O (R01290, EC 4.2.1.22). Catalysed by cystathionine beta-synthase: CI807_23465.
2. L-Cystathionine => L-Cysteine. L-Cystathionine + H2O <=> L-Cysteine + Ammonia + 2-Oxobutanoate (R01001, EC 4.4.1.1). Catalysed by cystathionine gamma-lyase: CI807_23470.

[Methionine biosynthesis, aspartate => homoserine => methionine (module M00017, partly present)]
1. L-Aspartate => 4-Phospho-L-aspartate. Reaction R00480 (CI807_29940), as in step 1 of module M00016.
2. 4-Phospho-L-aspartate => L-Aspartate 4-semialdehyde. Reaction R02291 (asd), as in step 2 of module M00016.
3. L-Aspartate 4-semialdehyde => L-Homoserine. Reaction R01773 (CI807_00055), as in step 3 of module M00018. Alternatively: Reaction R01775 (CI807_00055), as in step 3 of module M00018.
4. L-Homoserine => O-Succinyl-L-homoserine. Succinyl-CoA + L-Homoserine <=> CoA + O-Succinyl-L-homoserine (R01777, EC 2.3.1.46). Catalysed by homoserine O-acetyltransferase/O-succinyltransferase: CI807_04510.
5. O-Succinyl-L-homoserine => L-Cystathionine. Reaction R03260.
6. From the product of step 3: L-Homoserine => O-Phospho-L-homoserine. Reaction R01771 (thrH, CI807_06840), as in step 4 of module M00018.
7. O-Phospho-L-homoserine => L-Cystathionine. Reaction R13363.
8. L-Cystathionine => L-Homocysteine. L-Cystathionine + H2O <=> L-Homocysteine + Ammonia + Pyruvate (R01286, EC 4.4.1.13). Catalysed by cysteine-S-conjugate beta-lyase: CI807_19145, metC (CI807_21090); cysteine-S-conjugate beta-lyase: CI807_21025.
9. L-Homocysteine => L-Methionine. 5-Methyltetrahydrofolate + L-Homocysteine <=> Tetrahydrofolate + L-Methionine (R00946, EC 2.1.1.13). Catalysed by 5-methyltetrahydrofolate--homocysteine methyltransferase: CI807_20080. Alternatively: 5-Methyltetrahydropteroyltri-L-glutamate + L-Homocysteine <=> Tetrahydropteroyltri-L-glutamate + L-Methionine (R04405, EC 2.1.1.14). Catalysed by 5-methyltetrahydropteroyltriglutamate--homocysteine methyltransferase: CI807_21460.

[Tyrosine biosynthesis, chorismate => HPP => tyrosine (module M00025, partly present)]
1. Chorismate => Prephenate. Reaction R01715 (CI807_08410, pheA), as in step 1 of module M00024.
2. Prephenate => 3-(4-Hydroxyphenyl)pyruvate. Prephenate + NAD+ <=> 3-(4-Hydroxyphenyl)pyruvate + CO2 + NADH + H+ (R01728, EC 1.3.1.12). Catalysed by cyclohexadieny/prephenate dehydrogenase / 3-phosphoshikimate 1-carboxyvinyltransferase: CI807_15280.
3. 3-(4-Hydroxyphenyl)pyruvate => L-Tyrosine. L-Tyrosine + 2-Oxoglutarate <=> 3-(4-Hydroxyphenyl)pyruvate + L-Glutamate (R00734, EC 2.6.1.1, 2.6.1.57, 2.6.1.9). Catalysed by aspartate aminotransferase: CI807_17215, CI807_21060; aspartate aminotransferase: CI807_28415; histidinol-phosphate aminotransferase: CI807_00595, CI807_11390, CI807_15275; aromatic-amino-acid transaminase: CI807_27155.

[Isoleucine biosynthesis, pyruvate => 2-oxobutanoate (module M00535, partly present)]
1. Pyruvate => (R)-2-Methylmalate. Reaction R07399.
2. (R)-2-Methylmalate => 2-Methylmaleate. (R)-2-Methylmalate <=> 2-Methylmaleate + H2O (R03896, EC 4.2.1.35). Catalysed by 3-isopropylmalate/(R)-2-methylmalate dehydratase large subunit: leuC (CI807_16665), leuC (CI807_27085); 3-isopropylmalate/(R)-2-methylmalate dehydratase small subunit: leuD (CI807_16670), leuD (CI807_27080).
3. 2-Methylmaleate => D-erythro-3-Methylmalate. 2-Methylmaleate + H2O <=> D-erythro-3-Methylmalate (R03898, EC 4.2.1.35). Catalysed by 3-isopropylmalate/(R)-2-methylmalate dehydratase large subunit: leuC; 3-isopropylmalate/(R)-2-methylmalate dehydratase small subunit: leuD.
4. D-erythro-3-Methylmalate => 2-Oxobutanoate. 2-Oxobutanoate + CO2 + NADH + H+ <=> D-erythro-3-Methylmalate + NAD+ (R00994, EC 1.1.1.85). Catalysed by 3-isopropylmalate dehydrogenase: leuB (CI807_27070).

[Further reactions]
- N-Acetyl-L-citrulline => L-Citrulline. N-Acetyl-L-citrulline + H2O <=> Acetate + L-Citrulline (R09107, EC 3.5.1.16). Catalysed by acetylornithine deacetylase: CI807_05025, argE.
- L-Threonine => 2-Oxobutanoate. L-Threonine <=> 2-Oxobutanoate + Ammonia (R00996, EC 4.3.1.19). Catalysed by threonine dehydratase: ilvA (CI807_04820), ilvA (CI807_20450).
- L-Methionine => S-Adenosyl-L-methionine. Orthophosphate + Diphosphate + S-Adenosyl-L-methionine <=> ATP + L-Methionine + H2O (R00177, EC 2.5.1.6). Catalysed by S-adenosylmethionine synthetase: CI807_04195.
- L-Arginine => L-Ornithine + Urea. L-Arginine + H2O <=> L-Ornithine + Urea (R00551, EC 3.5.3.1). Catalysed by arginase: CI807_19140.
- D-Fructose 1,6-bisphosphate <=> D-Glyceraldehyde 3-phosphate. D-Fructose 1,6-bisphosphate <=> Glycerone phosphate + D-Glyceraldehyde 3-phosphate (R01068, EC 4.1.2.13). Catalysed by fructose-bisphosphate aldolase, class II: fba (CI807_04160).
- L-Arogenate => L-Phenylalanine. L-Arogenate <=> L-Phenylalanine + H2O + CO2 (R00691, EC 4.2.1.51, 4.2.1.91). Catalysed by cyclohexadienyl dehydratase: CI807_14425; chorismate mutase / prephenate dehydratase: pheA.
- D-Ribose 5-phosphate => 5-Phospho-alpha-D-ribose 1-diphosphate. ATP + D-Ribose 5-phosphate <=> AMP + 5-Phospho-alpha-D-ribose 1-diphosphate (R01049, EC 2.7.6.1). Catalysed by ribose-phosphate pyrophosphokinase: CI807_10465.
- L-Aspartate 4-semialdehyde => L-2,4-Diaminobutanoate. L-Glutamate + L-Aspartate 4-semialdehyde <=> 2-Oxoglutarate + L-2,4-Diaminobutanoate (R06977, EC 2.6.1.76). Catalysed by diaminobutyrate-2-oxoglutarate transaminase: CI807_27995.
- Pyruvate => Oxaloacetate. ATP + Pyruvate + HCO3- <=> ADP + Orthophosphate + Oxaloacetate (R00344, EC 6.4.1.1). Catalysed by pyruvate carboxylase subunit A: CI807_06085; pyruvate carboxylase subunit B: oadA (CI807_06080).
- 3-Methyl-2-oxobutanoic acid => alpha-Isopropylmalate. alpha-Isopropylmalate + CoA <=> Acetyl-CoA + 3-Methyl-2-oxobutanoic acid + H2O (R01213, EC 2.3.3.13). Catalysed by 2-isopropylmalate synthase: leuA (CI807_00300).
- alpha-Isopropylmalate => (2R,3S)-3-Isopropylmalate. (2R,3S)-3-Isopropylmalate <=> alpha-Isopropylmalate (R10170, EC 4.2.1.33). Catalysed by 3-isopropylmalate/(R)-2-methylmalate dehydratase large subunit: leuC; 3-isopropylmalate/(R)-2-methylmalate dehydratase small subunit: leuD.
- (2R,3S)-3-Isopropylmalate => 4-Methyl-2-oxopentanoate. (2R,3S)-3-Isopropylmalate + NAD+ <=> 4-Methyl-2-oxopentanoate + CO2 + NADH + H+ (R10052, EC 1.1.1.85). Catalysed by 3-isopropylmalate dehydrogenase: leuB.
- L-Aspartate <=> Oxaloacetate. L-Aspartate + 2-Oxoglutarate <=> Oxaloacetate + L-Glutamate (R00355, EC 2.6.1.1). Catalysed by aspartate aminotransferase: CI807_17215, CI807_21060; aspartate aminotransferase: CI807_28415.
- L-Aspartate => L-Asparagine. ATP + L-Aspartate + L-Glutamine + H2O <=> AMP + Diphosphate + L-Asparagine + L-Glutamate (R00578, EC 6.3.5.4). Catalysed by asparagine synthase (glutamine-hydrolysing): asnB (CI807_16935), asnB (CI807_18945), CI807_27710.
- L-Glutamate => L-Glutamine. ATP + L-Glutamate + Ammonia <=> ADP + Orthophosphate + L-Glutamine (R00253, EC 6.3.1.2). Catalysed by glutamine synthetase: CI807_04955, CI807_04965, glnA (CI807_08415), CI807_14430, CI807_19725, CI807_26480.
- L-Glutamine => L-Glutamate. 2 L-Glutamate + NADP+ <=> L-Glutamine + 2-Oxoglutarate + NADPH + H+ (R00114, EC 1.4.1.13). Catalysed by glutamate synthase (NADPH) large chain: CI807_08775; glutamate synthase (NADPH) small chain: CI807_08780.
- L-Threonine <=> Glycine. L-Threonine <=> Glycine + Acetaldehyde (R00751, EC 4.1.2.48). Catalysed by threonine aldolase: CI807_03925, CI807_10920, CI807_29950.
- Glycine <=> L-Serine. 5,10-Methylenetetrahydrofolate + Glycine + H2O <=> Tetrahydrofolate + L-Serine (R00945, EC 2.1.2.1). Catalysed by glycine hydroxymethyltransferase: glyA (CI807_02085), glyA (CI807_03915).
- L-Serine => Pyruvate. L-Serine <=> Pyruvate + Ammonia (R00220, EC 4.3.1.17, 4.3.1.19). Catalysed by L-serine dehydratase: CI807_04055, CI807_12075, CI807_30715; threonine dehydratase: ilvA.
- L-Ornithine => L-Proline. L-Ornithine <=> L-Proline + Ammonia (R00671, EC 4.3.1.12). Catalysed by ornithine cyclodeaminase: CI807_17980.
- 2-Oxoglutarate <=> L-Glutamate. L-Alanine + 2-Oxoglutarate <=> Pyruvate + L-Glutamate (R00258, EC 2.6.1.2). Catalysed by alanine-synthesizing transaminase: CI807_15705.
- (S)-1-Pyrroline-5-carboxylate => L-Proline. L-Proline + NAD+ <=> (S)-1-Pyrroline-5-carboxylate + NADH + H+ (R01248, EC 1.5.1.2). Catalysed by pyrroline-5-carboxylate reductase: CI807_04500, CI807_23420.
- O-Phospho-L-serine => L-Cysteine. O-Phospho-L-serine + Hydrogen sulfide <=> L-Cysteine + Orthophosphate (R07274, EC 2.5.1.47). Catalysed by cysteine synthase: CI807_13560, cysK, CI807_29335.
- L-Phenylalanine => L-Tyrosine. Tetrahydrobiopterin + L-Phenylalanine + Oxygen <=> Dihydrobiopterin + L-Tyrosine + H2O (R01795, EC 1.14.16.1). Catalysed by phenylalanine-4-hydroxylase: CI807_28405.
- O-Acetyl-L-serine => S-Sulfo-L-cysteine. O-Acetyl-L-serine + Thiosulfate <=> S-Sulfo-L-cysteine + Acetate (R03132, EC 2.5.1.144). Catalysed by S-sulfo-L-cysteine synthase (O-acetyl-L-serine-dependent): CI807_28640.
- L-Histidinol => L-Histidine. L-Histidinol + 2 NAD+ + H2O <=> L-Histidine + 2 NADH + 2 H+ (R01158, EC 1.1.1.23). Catalysed by histidinol dehydrogenase: hisD.
- L-Leucine <=> 4-Methyl-2-oxopentanoate. L-Leucine + 2-Oxoglutarate <=> 4-Methyl-2-oxopentanoate + L-Glutamate (R01090, EC 2.6.1.42). Catalysed by branched-chain amino acid aminotransferase: CI807_26665.

[Modules complete in this genome]
- Valine/isoleucine biosynthesis, pyruvate => valine / 2-oxobutanoate => isoleucine (M00019)
- Serine biosynthesis, glycerate-3P => serine (M00020)
- Cysteine biosynthesis, serine => cysteine (M00021)
- Shikimate pathway, phosphoenolpyruvate + erythrose-4P => chorismate (M00022)
- Tryptophan biosynthesis, chorismate => tryptophan (M00023)
- Phenylalanine biosynthesis, chorismate => phenylpyruvate => phenylalanine (M00024)
- Histidine biosynthesis, PRPP => histidine (M00026)
- Ornithine biosynthesis, glutamate => ornithine (M00028)
- Tyrosine biosynthesis, chorismate => arogenate => tyrosine (M00040)
- Cysteine biosynthesis, homocysteine + serine => cysteine (M00338)
- Citrate cycle, first carbon oxidation, oxaloacetate => 2-oxoglutarate (M00010)
- Glycolysis, core module involving three-carbon compounds (M00002)
- PRPP biosynthesis, ribose-5P => PRPP (M00005)
- Pentose phosphate pathway, non-oxidative phase, fructose-6P => ribose-5P (M00007)
- Proline biosynthesis, glutamate => proline (M00015)
- Lysine biosynthesis, succinyl-DAP pathway, aspartate => lysine (M00016)
- Threonine biosynthesis, aspartate => homoserine => threonine (M00018)
- Isoleucine biosynthesis, threonine => 2-oxobutanoate => isoleucine (M00570)
- Leucine biosynthesis, 2-oxoisovalerate => 2-oxoisocaproate (M00432)
- Arginine biosynthesis, ornithine => arginine (M00844)
